Veillonella_atypica (ChildrenGutMicrobialGEMs): Ubiquinone and other terpenoid-quinone biosynthesis
Organism: Veillonella atypica
13 reactions.

reaction | equation | compartment | EC | gene rule | PMID
L-Tyrosine:2-oxoglutarate aminotransferase | 2-Oxoglutarate + L-Tyrosine <-> L-Glutamate + p-hydroxyphenylpyruvate | cytosol | 2.6.1.1 | - | -
rxn03397 | S-Adenosyl-L-methionine + 2-Octaprenyl-6-methoxy-1,4-benzoquinone -> H+ + S-Adenosyl-homocysteine + 2-Octaprenyl-3-methyl-6-methoxy-1,4-benzoquinone | cytosol | 2.1.1.- | unknown gene | -
2-Octaprenyl-3-methyl-6-methoxy-1,4-benzoquinone ,NADPH2:oxygen | NADPH + O2 + 2-Octaprenyl-3-methyl-6-methoxy-1,4-benzoquinone -> H2O + NADP + 2-Octaprenyl-3-methyl-5-hydroxy-6-methoxy-1,4-benzoquinone | cytosol | 1.14.13.- | unknown gene | -
3-demethylubiquinone-9 3-o-methyltransferase | S-Adenosyl-L-methionine + 2-Octaprenyl-3-methyl-5-hydroxy-6-methoxy-1,4-benzoquinone -> S-Adenosyl-homocysteine + Ubiquinone-8 | cytosol | 2.1.1.64 | unknown gene | -
Chorismate hydroxymutase | Chorismate -> Isochorismate | cytosol | 5.4.4.2 | unknown gene | -
2-succinyl-5-enolpyruvyl-6-hydroxy-3-cyclohexene-1-carboxylate | H+ + 2-Oxoglutarate + Isochorismate -> CO2 + 2-Succinyl-5-enolpyruvyl-6-hydroxy-3-cyclohexene-1-carboxylate | cytosol | 2.2.1.9 | - | -
2-succinyl-6-hydroxy-2,4-cyclohexadiene-1-carboxylate synthase | 2-Succinyl-5-enolpyruvyl-6-hydroxy-3-cyclohexene-1-carboxylate -> Pyruvate + SHCHC | cytosol | 4.2.99.20 | unknown gene | -
O-succinylbenzoate-CoA synthase | SHCHC -> H2O + Succinylbenzoate | cytosol | 4.2.1.- | - | -
O-Succinylbenzoate:CoA ligase (AMP-forming) | H+ + ATP + CoA + Succinylbenzoate -> PPi + AMP + Succinylbenzoyl-CoA | cytosol | 6.2.1.26 | - | -
rxn05024 | H+ + Succinylbenzoyl-CoA -> H2O + 1,4-Dihydroxy-2-naphthoyl-CoA | cytosol | 4.1.3.36 | - | -
2-octaprenyl-6-hydroxyphenol methylase | S-Adenosyl-L-methionine + 2-Octaprenyl-6-hydroxyphenol -> H+ + S-Adenosyl-homocysteine + 2-Octaprenyl-6-methoxyphenol | cytosol | 2.1.1.222 | unknown gene | -
Hydroxybenzoate octaprenyltransferase | Farnesylfarnesylgeraniol + 4-Hydroxybenzoate -> PPi + 3-Octaprenyl-4-hydroxybenzoate | cytosol | 2.5.1.- | unknown gene | -
Octaprenyl-hydroxybenzoate decarboxylase | H+ + 3-Octaprenyl-4-hydroxybenzoate -> CO2 + 2-Octaprenylphenol | cytosol | 4.1.1.- | unknown gene | -